Inositol phosphate metabolism in an organism or community that the file does not name
Subsystem of iBova (maureencarey/paradigm), a genome-scale metabolic model of an organism or community that the file does not name. It holds 5 reactions and 8 genes.
The model file names no subsystems; reactions are grouped by the subsystem or pathway that their identifiers have in BiGG, VMH, KEGG or MetaCyc, so a group may be only a fragment of its pathway.

- H2O + 1D myo Inositol 1 3 4 5 tetrakisphosphate => 1D-myo-Inositol 1,3,4-trisphosphate + Phosphate in the cytoplasm. D-myo-Inositol 1,3,4,5-tetrakisphosphate 5-phosphohydrolase, no gene assigned.
- H2O + 1D myo Inositol 1 4 5 trisphosphate => 1D-myo-Inositol 1,4-bisphosphate + Phosphate in the cytoplasm. D-myo-Inositol-1,4,5-trisphosphate 5-phosphohydrolase, no gene assigned.
- H2O + Phosphatidylinositol 4,5-bisphosphate => 1-phosphatidyl-1D-myo-inositol 4-phosphate(3-) + Phosphate in the cytoplasm. Phosphatidylinositol-4,5-bisphosphate 5-phosphatase (EC 3.1.3.36), encoded by BOVATA_016590 or BOVATA_020260.
- ATP + 1-phosphatidyl-1D-myo-inositol(1-) => ADP + H+ + 1-phosphatidyl-1D-myo-inositol 3-phosphate(3-) in the cytoplasm. Phosphatidylinositol 3-kinase (EC 2.7.1.137, 2.7.1.154), encoded by BOVATA_028890.
- ATP + 1-phosphatidyl-1D-myo-inositol 3-phosphate(3-) => ADP + H+ + 1-phosphatidyl-1D-myo-inositol 3,5-bisphosphate(5-) in the cytoplasm. Phosphatidylinositol 3-phosphate 5-kinase (EC 2.7.1.150), encoded by BOVATA_009010 or BOVATA_012160 or BOVATA_025500 or BOVATA_029470 or BOVATA_035300.